One subsystem of Lactobacillus reuteri strain KLR3004 (Tjmoutinho/Lactobacillus), a genome-scale metabolic model of Limosilactobacillus reuteri: 23 reactions and 13 genes.
The model file names no subsystems; reactions are grouped by the subsystem or pathway that their identifiers have in BiGG, VMH, KEGG or MetaCyc, so a group may be only a fragment of its pathway.

reaction | equation | compartment | EC | gene rule | PMID
5-aminolevulinate hydro-lyase (adding 5-aminolevulinate and cyclizing; porphobilinogen-forming) | 2 5-Aminolevulinate => 2 H2O + H+ + Porphobilinogen | cytosol | 4.2.1.24 | 1598_._301_._peg_._540 | -
porphobilinogen:(4-[2-carboxyethyl]-3-[carboxymethyl]pyrrol-2-yl)methyltransferase (hydrolysing) | H2O + 4 Porphobilinogen => 4 NH3 + Hydroxymethylbilane | cytosol | 2.5.1.61, 4.3.1.8 | 1598_._301_._peg_._541 | -
Hydroxymethylbilane hydro-lyase(cyclizing) | Hydroxymethylbilane <=> H2O + UroporphyrinogenIII | cytosol | 4.2.1.75 | 1598_._301_._peg_._551 | -
L-threonine-O-3-phosphate carboxy-lyase | H+ + L-Threonine phosphate => CO2 + (R)-1-Aminopropan-2-yl phosphate | cytosol | 4.1.1.81 | 1598_._301_._peg_._562 | -
adenosylcobyric acid:(R)-1-aminopropan-2-yl phosphate ligase | ATP + (R)-1-Aminopropan-2-yl phosphate + Adenosylcobyric acid <=> ADP + Phosphate + H+ + Adenosyl cobinamide phosphate | cytosol | 6.3.1.10 | 1598_._301_._peg_._560 | -
Adenosyl cobinamide kinase | ATP + Adenosyl cobinamide <=> ADP + H+ + Adenosyl cobinamide phosphate | cytosol | 2.7.1.156 | 1598_._301_._peg_._1124 | -
rxn04413 | GTP + Adenosyl cobinamide <=> GDP + H+ + Adenosyl cobinamide phosphate | cytosol | 2.7.1.156 | 1598_._301_._peg_._1124 | -
Adenosyl cobinamide phosphate guanyltransferase | GTP + Adenosyl cobinamide phosphate => PPi + H+ + Adenosylcobinamide-GDP | cytosol | 2.7.7.62 | - | -
Adenosylcobalamin 5'-phosphate synthase | alpha-Ribazole + Adenosylcobinamide-GDP <=> H+ + GMP + Calomide | cytosol | 2.7.8.26 | 1598_._301_._peg_._537 | -
adenosylcobyric acid synthase (glutamine-hydrolysing) | 4 H2O + 4 ATP + 4 L-Glutamine + Adenosyl cobyrinate diamide <=> 4 ADP + 4 Phosphate + 4 L-Glutamate + 4 H+ + Adenosylcobyric acid | cytosol | 6.3.5.10 | 1598_._301_._peg_._544 | -
L-Glutamate:tRNA(Glu) ligase (AMP-forming) | ATP + L-Glutamate + tRNA-Glu => PPi + AMP + H+ + L-Glutamyl-tRNA-Glu | cytosol | 6.1.1.17, 6.1.1.24 | 1598_._301_._peg_._1046 | -
L-glutamate-semialdehyde: NADP+ oxidoreductase(L-glutamyl-tRNA(Glu)-forming) | NADPH + H+ + L-Glutamyl-tRNA-Glu <=> NADP + L-Glutamate1-semialdehyde + tRNA-Glu | cytosol | 1.2.1.70 | 1598_._301_._peg_._542 | -
adenosylcobyric acid:(R)-1-aminopropan-2-ol ligase (ADP-forming) | ATP + 1-Aminopropan-2-ol + Adenosylcobyric acid <=> ADP + Phosphate + H+ + Adenosyl cobinamide | cytosol | 6.3.1.10 | 1598_._301_._peg_._560 | -
Nicotinate-nucleotide:dimethylbenzimidazole phospho-D-ribosyltransferase | Nicotinate ribonucleotide + Dimethylbenzimidazole <=> H+ + Niacin + alpha-Ribazole 5'-phosphate | cytosol | 2.4.2.21 | 1598_._301_._peg_._534 | -
alpha-ribazole 5-phosphate phosphatase | H2O + alpha-Ribazole 5'-phosphate => Phosphate + alpha-Ribazole | cytosol | 3.1.3.73 | - | -
protoheme ferro-lyase (protoporphyrin-forming) | Protoporphyrin + Fe2+ <=> Heme + 2 H+ | cytosol | 4.99.1.1 | 1598_._301_._peg_._975 | -
ATP:cobinamide Cobeta-adenosyltransferase | ATP + H+ + Cobinamide => Triphosphate + Adenosyl cobinamide | cytosol | 2.5.1.17 | - | -
Protoporphyrinogen-IX:oxygen oxidoreductase | 6 H2O + 2 Protoporphyrin => 3 O2 + 2 ProtoporphyrinogenIX | cytosol | 1.3.3.4 | - | -
Coproporphyrinogen:oxygen oxidoreductase(decarboxylating) | 2 H2O + 2 CO2 + ProtoporphyrinogenIX => O2 + 2 H+ + CoproporphyrinogenIII | cytosol | 1.3.3.3 | - | -
Uroporphyrinogen-III carboxy-lyase | 4 CO2 + CoproporphyrinogenIII => 4 H+ + UroporphyrinogenIII | cytosol | 4.1.1.37 | - | -
S-Adenosyl-L-methionine:uroporphyrin-III C-methyltransferase | NAD + Precorrin 2 => NADH + 2 H+ + Sirohydrochlorin | cytosol | 1.3.1.76 | - | -
sirohydrochlorin cobalt-lyase | Co2+ + Sirohydrochlorin <=> 2 H+ + Cobalt-precorrin 2 | cytosol | 4.99.1.3 | 1598_._301_._peg_._550 | -
S-Adenosyl-L-methionine:uroporphyrin-III C-methyltransferase | Sirohydrochlorin + Fe2+ => 2 H+ + Siroheme | cytosol | 4.99.1.4 | - | -

Genes: 1598_._301_._peg_._560, 1598_._301_._peg_._541, 1598_._301_._peg_._551, 1598_._301_._peg_._1046, 1598_._301_._peg_._540, 1598_._301_._peg_._562, 1598_._301_._peg_._1124, 1598_._301_._peg_._544, 1598_._301_._peg_._550, 1598_._301_._peg_._537, 1598_._301_._peg_._534, 1598_._301_._peg_._542, 1598_._301_._peg_._975

Subsystem: Porphyrin and chlorophyll metabolism